One subsystem of AGORA2 Escherichia coli KTE168, a genome-scale metabolic model of Escherichia coli KTE168, version 2.01: 7 reactions and 21 genes.

1. GTP:alpha-D-glucose-1-phosphate guanylyltransferase
   D-Glucose 1-phosphate + GTP + H+ -> GDP-glucose + Diphosphate  (cytosol)
   Genes: WP_000011612.1 or WP_000030761.1 or WKO_RS08610 or WKO_RS18405

2. CDP-3,6-dideoxy-D-glucose 2-epimerase
   CDP-3,6-dideoxy-D-glucose <-> CDP-3,6-dideoxy-D-mannose  (cytosol)
   Genes: WP_000723250.1 or WKO_RS08585 or WKO_RS04215 or WP_000866670.1

3. ADP:glucose-1-phosphate adenylyltransferase
   ADP + D-Glucose 1-phosphate + H+ <-> ADP alpha-D-glucoside(2-) + phosphate  (cytosol)
   Genes: WP_001090357.1

4. Glucose-1-Phosphate Thymidylyltransferase, EC 2.7.7.24
   dTTP + D-Glucose 1-phosphate + H+ -> dTDP-glucose(2-) + Diphosphate  (cytosol)
   Genes: WKO_RS13140 or WP_000676064.1 or WKO_RS04200 or WP_001546673.1
   MetaNetX MNXR69063

5. DTDPglucose 4, 6-Dehydratase, EC 4.2.1.46
   dTDP-glucose(2-) -> dTDP-4-dehydro-6-deoxy-alpha-D-glucose(2-) + H2O  (cytosol)
   Genes: WP_000699401.1 or WP_001226625.1 or WKO_RS04205 or WKO_RS13130
   MetaNetX MNXR5009

6. ADP:D-ribose-5-phosphate adenylyltransferase
   ADP + H+ + alpha-D-Ribose 5-phosphate <-> ADPribose + phosphate  (cytosol)
   Genes: WKO_RS22200 or WP_000859538.1

7. ATP:D-ribose-5-phosphate 1-phosphotransferase
   ATP + alpha-D-Ribose 5-phosphate <-> ADP + H+ + D-Ribose 1,5-bisphosphate  (cytosol)
   Genes: WKO_RS16910 or WP_000068076.1

Subsystem: Nucleotide sugar metabolism